A KEGG organism pathway
Organism: Haloarcula sp. CBA1115 (Prokaryotes > Archaea > Methanobacteriota > Haloarcula)
Derived from the reference map by orthology, which does not show that the pathway is active here.

## Reaction sequence 1
1. Lycopene => Dihydroisopentenyldehydrorhodopin. Dimethylallyl diphosphate + Lycopene + H2O <=> Dihydroisopentenyldehydrorhodopin + Diphosphate (R12285, EC 2.5.1.150). Catalysed by lycopene elongase/hydratase (dihydrobisanhydrobacterioruberin-forming): ubiA (SG26_13100).
2. Dihydroisopentenyldehydrorhodopin => Isopentenyldehydrorhodopin. Dihydroisopentenyldehydrorhodopin + Acceptor <=> Isopentenyldehydrorhodopin + Reduced acceptor (R12708, EC 1.3.99.37). Catalysed by 1-hydroxy-2-isopentenylcarotenoid 3,4-desaturase: SG26_04610, SG26_13105.
3. Isopentenyldehydrorhodopin => Dihydrobisanhydrobacterioruberin. Dimethylallyl diphosphate + Isopentenyldehydrorhodopin + H2O <=> Dihydrobisanhydrobacterioruberin + Diphosphate (R12286, EC 2.5.1.150). Catalysed by lycopene elongase/hydratase (dihydrobisanhydrobacterioruberin-forming): ubiA.
4. Dihydrobisanhydrobacterioruberin => Bisanhydrobacterioruberin. Dihydrobisanhydrobacterioruberin + Acceptor <=> Bisanhydrobacterioruberin + Reduced acceptor (R12709, EC 1.3.99.37). Catalysed by 1-hydroxy-2-isopentenylcarotenoid 3,4-desaturase: SG26_04610, SG26_13105.
5. Bisanhydrobacterioruberin => Monoanhydrobacterioruberin. Monoanhydrobacterioruberin <=> Bisanhydrobacterioruberin + H2O (R12712, EC 4.2.1.161). Catalysed by bisanhydrobacterioruberin hydratase: SG26_13095.
6. Monoanhydrobacterioruberin => Bacterioruberin. Bacterioruberin <=> Monoanhydrobacterioruberin + H2O (R12711, EC 4.2.1.161). Catalysed by bisanhydrobacterioruberin hydratase: SG26_13095.

## Reaction sequence 2 (genes listed for only part of it)
1. Lycopene <=> gamma-Carotene (R05341, EC 5.5.1.19). Catalysed by lycopene beta-cyclase: SG26_05305.
2. gamma-Carotene <=> beta-Carotene (R03824, EC 5.5.1.19). Catalysed by lycopene beta-cyclase: SG26_05305.
3. beta-Carotene => beta-Cryptoxanthin. Reaction R07558. No gene is listed for this step.
4. beta-Cryptoxanthin => Zeaxanthin. Reaction R07559. No gene is listed for this step.

## Further reactions
  Geranylgeranyl diphosphate => Prephytoene diphosphate. 2 Geranylgeranyl diphosphate <=> Diphosphate + Prephytoene diphosphate (R02065, EC 2.5.1.32). Catalysed by 15-cis-phytoene synthase: SG26_05310.
  Prephytoene diphosphate => 15-cis-Phytoene. Prephytoene diphosphate <=> Diphosphate + 15-cis-Phytoene (R04218, EC 2.5.1.32). Catalysed by 15-cis-phytoene synthase: SG26_05310.
  Prephytoene diphosphate => 15-cis-Phytoene. Prephytoene diphosphate <=> all-trans-Phytoene + Diphosphate (R07270, EC 2.5.1.32). Catalysed by 15-cis-phytoene synthase: SG26_05310.

## Compounds on the reference map, across all species
Geranylgeranyl diphosphate; trans,trans-Farnesyl diphosphate; beta-Carotene; Prephytoene diphosphate; Presqualene diphosphate; all-trans-Phytoene; all-trans-Phytofluene; 15-cis-Phytoene; all-trans-zeta-Carotene; all-trans-Neurosporene; Lycopene; alpha-Carotene; beta-Zeacarotene; gamma-Carotene; Abscisate; Zeaxanthin; Antheraxanthin; Astaxanthin; Canthaxanthin; Capsanthin; Capsorubin; delta-Carotene; Zeinoxanthin; beta-Cryptoxanthin; Echinenone; Lutein; Neoxanthin; Neurosporaxanthin; Torulene; Violaxanthin; Strigol; Phaseic acid; 9'-cis-Neoxanthin; 9-cis-Violaxanthin; Xanthoxin; Xanthoxic acid; Abscisic aldehyde; Abscisic alcohol; 8'-Hydroxyabscisate; 9,9'-dicis-zeta-Carotene; 7,9,7',9'-tetracis-Lycopene; 1'-Hydroxy-gamma-carotene; 1'-Hydroxytorulene; 1'-Hydroxy-gamma-carotene glucoside; 1'-Hydroxy-gamma-carotene glucoside ester; 3,4-Dehydrolycopene; 3,4-Dehydrorhodopin; Anhydrorhodovibrin; Rhodovibrin; Hydroxyspirilloxanthin; Spirilloxanthin; 2-Ketospirilloxanthin; 2,2'-Diketospirilloxanthin; 3,4-Dihydroanhydrorhodovibrin; 3',4'-Dihydrorhodovibrin; 3,4,3',4'-Tetrahydrospirilloxanthin; Chloroxanthin; 3,4-Dihydrospheroidene; Demethylspheroidene; Spheroidene; Hydroxyspheroidene; Spheroidenone; Hydroxyspheroidenone; Chlorobactene; Hydroxychlorobactene; Hydroxychlorobactene glucoside; Hydroxychlorobactene glucoside ester; (2'S)-Deoxymyxol 2'-(2,4-di-O-methyl-alpha-L-fucoside); (3R,2'S)-Myxol 2'-(2,4-di-O-methyl-alpha-L-fucoside); (2'S)-Deoxymyxol 2'-alpha-L-fucoside; (3R,2'S)-Myxol 2'-alpha-L-fucoside; (3S,2'S)-4-Ketomyxol 2'-alpha-L-fucoside; Isorenieratene; 3'-Hydroxyechinenone; 3-Hydroxyechinenone; Phoenicoxanthin; Adonixanthin; Zeaxanthin diglucoside; Abscisic acid glucose ester; Dihydrophaseic acid; alpha-Cryptoxanthin; Thermocryptoxanthin; Thermozeaxanthin; Thermobiszeaxanthin; 4,4'-Diapophytoene; 4,4'-Diaponeurosporene; 4,4'-Diaponeurosporenic acid; Glucosyl-4,4'-diaponeurosporenoate; Staphyloxanthin; Rhodopinal; Rhodopinal glucoside; (2S,2'S)-Oscillol; (2S,2'S)-Oscillol 2,2'-di(alpha-L-fucoside); epsilon-Carotene; R.g.-Keto I; R.g.-Keto III; Thiothece-474; Okenone; Caloxanthin; Nostoxanthin; 7,8-Dihydro-beta-carotene; beta-Isorenieratene; Astaxanthin diester; Strigolactone ABC-rings; 5-Deoxystrigol; 7,9,9'-tricis-Neurosporene; 9,15,9'-tricis-zeta-Carotene; 15,9'-dicis-Phytofluene; 1-Hydroxy-1,2-dihydrolycopene; 4,4'-Diapolycopene; 4,4'-Diapolycopenedial; 4'-Apo-beta,psi-caroten-4'-al; 9-cis-beta-Carotene; 9-cis-10'-Apo-beta-carotenal; Carlactone; 4,4'-Diapolycopene-4,4'-dioate; Dihydroisopentenyldehydrorhodopin; Isopentenyldehydrorhodopin; Dihydrobisanhydrobacterioruberin; 1'-Hydroxy-1',2'-dihydro-beta,psi-caroten-4'-one; Bisanhydrobacterioruberin; Monoanhydrobacterioruberin; Bacterioruberin

The pathway described above: Carotenoid biosynthesis - Haloarcula sp. CBA1115
KEGG pathway hab00906
Class: Metabolism > Metabolism of terpenoids and polyketides

## Modules complete in this genome
  Bacterioruberin biosynthesis, archaea, lycopene => bacterioruberin (M01041)

## Related pathways
  Terpenoid backbone biosynthesis
